Lipids in Pseudoxanthomonas suwonensis J47
Subsystem of EMBL GEMs Pseudoxanthomonas suwonensis J47, a genome-scale metabolic model of Pseudoxanthomonas suwonensis J47. It holds 6 reactions and 3 genes.
The model file names no subsystems; reactions are grouped by the subsystem or pathway that their identifiers have in BiGG, VMH, KEGG or MetaCyc, so a group may be only a fragment of its pathway.

reaction | equation | compartment | EC | gene rule | PMID
ACACT5r_1: Acetyl CoA C acyltransferase  decanoyl CoA | Acetyl-CoA + Decanoyl CoA ⇌ 3-Oxododecanoyl-CoA + Coenzyme A | cytosol | 2.3.1.16 | WP_028919470.1 | -
ACACT6r_1: Acetyl CoA C acyltransferase  dodecanoyl CoA | Acetyl-CoA + Dodecanoyl CoA n C120CoA ⇌ 3-Oxotetradecanoyl-CoA + Coenzyme A | cytosol | - | WP_028919470.1 | -
ACOAD20: Acyl CoA dehydrogenase  2 methylbutnoyl CoA | O2 + 2 2-Methylbutanoyl-CoA → 2 H2O + 2 Trans-2-Methylbut-2-enoyl-CoA | cytosol | 1.3.99.2 | WP_028918910.1 | -
ACOAD4_1: Acyl CoA dehydrogenase  decanoyl CoA | Nicotinamide adenine dinucleotide + Decanoyl CoA ⇌ Trans-Dec-2-enoyl-CoA + H+ + Nicotinamide adenine dinucleotide - reduced | cytosol | 1.1.1, 1.3.99.3 | WP_028918910.1 | -
ACOAD5_1: Acyl CoA dehydrogenase  dodecanoyl CoA | Nicotinamide adenine dinucleotide + Dodecanoyl CoA n C120CoA ⇌ H+ + Nicotinamide adenine dinucleotide - reduced + Trans Dodec 2 enoyl CoA | cytosol | - | WP_028918910.1 | -
HACOADr: 3 hydroxyacyl CoA dehydrogenase | Nicotinamide adenine dinucleotide + 3-Hydroxy-2-methylpropanoate → H+ + Nicotinamide adenine dinucleotide - reduced + S Methylmalonate semialdehyde | cytosol | - | WP_028919469.1 | -